One subsystem of Model Exported from COBRA Toolbox (emilpaulitz/PCM), a genome-scale metabolic model of an organism or community that the file does not name: 5 reactions and 4 genes.

1. rxn07654
   O2, oxygen + (9Z,12Z,15Z)-Octadecatrienoic acid → 9(S)-HPOT  (chloroplast)
   Genes: ATYo_0_1G60310
   Note: Imported from aragem model, gpr from Uniprot

2. rxn07655
   9(S)-HPOT → H2O, water + 9,10-EOT  (chloroplast)
   Genes: ATYo_0_5G41860

3. (reversible)
   H2O, water + 9,10-EOT → 9(S)-HPOT  (chloroplast)
   Genes: ATYo_0_5G41860

4. rxn07654
   O2, oxygen + (9Z,12Z,15Z)-Octadecatrienoic acid → 9(S)-HPOT  (chloroplast)
   Genes: ATYo_0_1G65020
   Note: Imported from aragem model, gpr from Uniprot

5. rxn07654
   O2, oxygen + (9Z,12Z,15Z)-Octadecatrienoic acid → 9(S)-HPOT  (chloroplast)
   Genes: ATYo_0_3G41050
   Note: Imported from aragem model, gpr from Uniprot

Genes: ATYo_0_1G60310, ATYo_0_1G65020, ATYo_0_3G41050, ATYo_0_5G41860

Subsystem: alpha-Linolenic acid metabolism